Cardiolipin Biosynthesis CL(18:1(11Z)/18:1(9Z)/22:5(4Z,7Z,10Z,13Z,16Z)/16:1(9Z)) (SMP0094113, PW095134)

Organism: Rattus norvegicus
Category: Metabolic

Steps
1. NADH + Dihydroxyacetone phosphate + Hydrogen Ion => NAD + Glycerol 3-phosphate; enzyme: Glycerol-3-phosphate dehydrogenase [NAD(+)], cytoplasmic (Gpd1l)
2. Glycerol 3-phosphate + cis-Vaccenoyl-CoA => Coenzyme A + LPA(18:1(11Z)/0:0); enzyme: Glycerol-3-phosphate acyltransferase 2, mitochondrial (Gpat2)
3. Oleoyl-CoA + LPA(18:1(11Z)/0:0) => Coenzyme A + PA(18:1(11Z)/18:1(9Z)); enzyme: 1-acylglycerol-3-phosphate O-acyltransferase 1
4. Transport: PA(18:1(11Z)/18:1(9Z)) [Mitochondrial Outer Membrane] => PA(18:1(11Z)/18:1(9Z)) [Mitochondrial Inner Membrane]
5. Cytidine triphosphate + PA(18:1(11Z)/18:1(9Z)) => CDP-DG(18:1(11Z)/18:1(9Z)) + Pyrophosphate; enzyme: Phosphatidate cytidylyltransferase (Cds2); EC 2.7.7.41
6. CDP-DG(18:1(11Z)/18:1(9Z)) + Glycerol 3-phosphate => Cytidine monophosphate + PGP(18:1(11Z)/18:1(9Z)); enzyme: CDP-diacylglycerol--glycerol-3-phosphate 3-phosphatidyltransferase (Pgs1); EC 2.7.8.5
7. PGP(18:1(11Z)/18:1(9Z)) + Water => PG(18:1(11Z)/18:1(9Z)) + Phosphate; enzyme: Phosphatidylglycerophosphatase and protein-tyrosine phosphatase 1 (Ptpmt1)
8. CDP-DG(22:5(4Z,7Z,10Z,13Z,16Z)/16:1(9Z)) + PG(18:1(11Z)/18:1(9Z)) => Cytidine monophosphate + CL(18:1(11Z)/18:1(9Z)/22:5(4Z,7Z,10Z,13Z,16Z)/16:1(9Z)); enzyme: Cardiolipin synthase (CMP-forming) (Crls1)

Linked pathways
Glycolysis via Dihydroxyacetone phosphate

Proteins
Phosphatidate cytidylyltransferase (Cds2, G3V8W2); Phosphatidylglycerophosphatase and protein-tyrosine phosphatase 1 (Ptpmt1, G3V7B6); CDP-diacylglycerol--glycerol-3-phosphate 3-phosphatidyltransferase (Pgs1, D4A5W8); Cardiolipin synthase (CMP-forming) (Crls1, Q5U2V5); Glycerol-3-phosphate dehydrogenase [NAD(+)] (Gpd1l, D3ZAP9); Glycerol-3-phosphate acyltransferase 2, mitochondrial (Gpat2, D3ZI76); 1-acylglycerol-3-phosphate O-acyltransferase 1

Metabolites
CDP-DG(18:1(11Z)/18:1(9Z)); CDP-DG(22:5(4Z,7Z,10Z,13Z,16Z)/16:1(9Z)); CL(18:1(11Z)/18:1(9Z)/22:5(4Z,7Z,10Z,13Z,16Z)/16:1(9Z)); Coenzyme A; Cytidine monophosphate; Cytidine triphosphate; Dihydroxyacetone phosphate; Glycerol 3-phosphate; Hydrogen Ion; LPA(18:1(11Z)/0:0); NAD; NADH; Oleoyl-CoA; PA(18:1(11Z)/18:1(9Z)); PG(18:1(11Z)/18:1(9Z)); PGP(18:1(11Z)/18:1(9Z)); Phosphate; Pyrophosphate; Water; cis-Vaccenoyl-CoA

Description
Cardiolipin (CL) is an important component of the inner mitochondrial membrane where it constitutes about 20% of the total lipid composition. It is essential for the optimal function of numerous enzymes that are involved in mitochondrial energy metabolism (Wikipedia). Cardiolipin biosynthesis occurs mainly in the mitochondria, but there also exists an alternative synthesis route for CDP-diacylglycerol that takes place in the endoplasmic reticulum. This second route may supplement this pathway. All membrane-localized enzymes are coloured dark green in the image. First, dihydroxyacetone phosphate (or glycerone phosphate) from glycolysis is used by the cytosolic enzyme glycerol-3-phosphate dehydrogenase [NAD(+)] to synthesize sn-glycerol 3-phosphate. Second, the mitochondrial outer membrane enzyme glycerol-3-phosphate acyltransferase esterifies an acyl-group to the sn-1 position of sn-glycerol 3-phosphate to form 1-acyl-sn-glycerol 3-phosphate (lysophosphatidic acid or LPA). Third, the enzyme 1-acyl-sn-glycerol-3-phosphate acyltransferase converts LPA into phosphatidic acid (PA or 1,2-diacyl-sn-glycerol 3-phosphate) by esterifying an acyl-group to the sn-2 position of the glycerol backbone. PA is then transferred to the inner mitochondrial membrane to continue cardiolipin synthesis. Fourth, magnesium-dependent phosphatidate cytidylyltransferase catalyzes the conversion of PA into CDP-diacylglycerol. Fifth, CDP-diacylglycerol--glycerol-3-phosphate 3-phosphatidyltransferase synthesizes phosphatidylglycerophosphate (PGP). Sixth, phosphatidylglycerophosphatase and protein-tyrosine phosphatase dephosphorylates PGP to form phosphatidylglycerol (PG). Last, cardiolipin synthase catalyzes the synthesis of cardiolipin by transferring a phosphatidyl group from a second CDP-diacylglycerol to PG. It requires a divalent metal cation cofactor.